Gut microbiome atlas model msp_0651: Arachidonic acid metabolism
Organism: Prevotella sp. Marseille-P4119 (metagenomic species pangenome msp_0651)
3 reactions.
The model file names no subsystems; reactions are grouped by the subsystem or pathway that their identifiers have in BiGG, VMH, KEGG or MetaCyc, so a group may be only a fragment of its pathway.

1. Glutathione: 5-HPETE oxidoreductase, EC 1.11.1.9
   2 GSH + 5(S)-HPETE => H2O + Oxidized glutathione + 5-HETE  (cytosol)

2. Glutathione: 15-HPETE oxidoreductase, EC 1.11.1.9
   2 GSH + 15(S)-HPETE => H2O + Oxidized glutathione + 15(S)-HETE  (cytosol)

3. (5-Glutamyl)-peptide:amino-acid 5-glutamyltransferase, EC 2.3.2.2
   Leukotriene C4 + Amino acid <=> LTD4 + 5-L-Glutamyl amino acid  (cytosol)